Cardiolipin Biosynthesis CL(10:0/i-21:0/i-21:0/a-25:0) (SMP0182378)

Organism: Homo sapiens
Category: Metabolite Pathway / Metabolic

Summary:
Cardiolipin (CL) is an important component of the inner mitochondrial membrane where it constitutes about 20% of the total lipid composition. It is essential for the optimal function of numerous enzymes that are involved in mitochondrial energy metabolism (Wikipedia). Cardiolipin biosynthesis occurs mainly in the mitochondria, but there also exists an alternative synthesis route for CDP-diacylglycerol that takes place in the endoplasmic reticulum. This second route may supplement this pathway. All membrane-localized enzymes are coloured dark green in the image. First, dihydroxyacetone phosphate (or glycerone phosphate) from glycolysis is used by the cytosolic enzyme glycerol-3-phosphate dehydrogenase [NAD(+)] to synthesize sn-glycerol 3-phosphate. Second, the mitochondrial outer membrane enzyme glycerol-3-phosphate acyltransferase esterifies an acyl-group to the sn-1 position of sn-glycerol 3-phosphate to form 1-acyl-sn-glycerol 3-phosphate (lysophosphatidic acid or LPA). Third, the enzyme 1-acyl-sn-glycerol-3-phosphate acyltransferase converts LPA into phosphatidic acid (PA or 1,2-diacyl-sn-glycerol 3-phosphate) by esterifying an acyl-group to the sn-2 position of the glycerol backbone. PA is then transferred to the inner mitochondrial membrane to continue cardiolipin synthesis. Fourth, magnesium-dependent phosphatidate cytidylyltransferase catalyzes the conversion of PA into CDP-diacylglycerol. Fifth, CDP-diacylglycerol--glycerol-3-phosphate 3-phosphatidyltransferase synthesizes phosphatidylglycerophosphate (PGP). Sixth, phosphatidylglycerophosphatase and protein-tyrosine phosphatase dephosphorylates PGP to form phosphatidylglycerol (PG). Last, cardiolipin synthase catalyzes the synthesis of cardiolipin by transferring a phosphatidyl group from a second CDP-diacylglycerol to PG. It requires a divalent metal cation cofactor.

Reactions among these elements:
1. Dihydroxyacetone phosphate + NADH => Glycerol 3-phosphate + NAD; catalysed by Glycerol-3-phosphate dehydrogenase [NAD(+)], cytoplasmic (GPD1)
2. Decanoyl-CoA + Glycerol 3-phosphate => Coenzyme A + LysoPA(10:0/0:0); catalysed by Glycerol-3-phosphate acyltransferase (GPAM), glycerol-3-phosphate acyltransferase
3. LysoPA(10:0/0:0) + Isoheneicosanoyl-CoA => Coenzyme A + PA(10:0/i-21:0); catalysed by 1-Acyl-sn-glycerol-3-phosphate acyltransferase epsilon

Proteins:
Glycerol-3-phosphate dehydrogenase [NAD(+)], cytoplasmic (GPD1, P21695); 1-Acyl-sn-glycerol-3-phosphate acyltransferase epsilon (AGPAT5, Q9NUQ2); Phosphatidate cytidylyltransferase 2 (CDS2, O95674); CDP-diacylglycerol--glycerol-3-phosphate 3-phosphatidyltransferase, mitochondrial (PGS1, Q32NB8); Phosphatidylglycerophosphatase and protein-tyrosine phosphatase 1 (PTPMT1, Q8WUK0); Cardiolipin synthase (CRLS1, Q9UJA2); Glycerol-3-phosphate acyltransferase

Genes in the diagram:
GPAM

Metabolites:
CDP-DG(i-21:0/a-25:0); Coenzyme A; Cytidine monophosphate; Cytidine triphosphate; Decanoyl-CoA; Dihydroxyacetone phosphate; Glycerol 3-phosphate; Hydrogen Ion; Isoheneicosanoyl-CoA; LysoPA(10:0/0:0); NAD; NADH; PA(10:0/i-21:0); PG(16:0/16:0); Phosphate; Pyrophosphate; Water

References:
PMID 16678169, PMID 21173190, PMID 22409430, PMID 18238778, PMID 16460752, PMID 24549054, PMID 7772607, PMID 14702039, PMID 17974005